benzoyl-CoA biosynthesis in an organism or community that the file does not name
Subsystem of L_lactis_310 (DriesClose/Validation-PaRMMoSaHN), a genome-scale metabolic model of an organism or community that the file does not name. It holds 20 reactions and 3 genes.

1. Succinyl-CoA:acetyl-CoA C-acyltransferase (rxn00598_c0), EC 2.3.1.9, 2.3.1.16
   CoA + 3-Oxoadipyl-CoA => Acetyl-CoA + Succinyl-CoA  (cytosol)
   Genes: MAHDIM_08525 or MAHDIM_10125

2. acetyl-CoA:propanoyl-CoA 2-C-acetyltransferase (rxn00676_c0), EC 2.3.1.9, 2.3.1.16
   Acetyl-CoA + Propionyl-CoA <=> CoA + 2-Methylacetoacetyl-CoA  (cytosol)
   Genes: MAHDIM_08525 or MAHDIM_10125

3. butanoyl-CoA:acetyl-CoA C-butanoyltransferase (rxn00874_c0), EC 2.3.1.9, 2.3.1.16
   Acetyl-CoA + Butyryl-CoA <=> CoA + 3-Oxohexanoyl-CoA  (cytosol)
   Genes: MAHDIM_08525 or MAHDIM_10125

4. Octanoyl-CoA:acetyl-CoA C-acyltransferase (rxn02680_c0), EC 2.3.1.9, 2.3.1.16
   Acetyl-CoA + Octanoyl-CoA <=> CoA + 3-Oxodecanoyl-CoA  (cytosol)
   Genes: MAHDIM_08525 or MAHDIM_10125

5. myristoyl-CoA:acetylCoA C-myristoyltransferase (rxn02804_c0), EC 2.3.1.9, 2.3.1.16
   Acetyl-CoA + Myristoyl-CoA <=> CoA + 3-Oxopalmitoyl-CoA  (cytosol)
   Genes: MAHDIM_08525 or MAHDIM_10125

6. Decanoyl-CoA:acetyl-CoA C-acyltransferase (rxn03243_c0), EC 2.3.1.9, 2.3.1.16
   Acetyl-CoA + Decanoyl-CoA <=> CoA + 3-Oxododecanoyl-CoA  (cytosol)
   Genes: MAHDIM_08525 or MAHDIM_10125

7. Hexanoyl-CoA:acetyl-CoA C-acyltransferase (rxn03248_c0), EC 2.3.1.9, 2.3.1.16
   Acetyl-CoA + Hexanoyl-CoA <=> CoA + 3-Oxooctanoyl-CoA  (cytosol)
   Genes: MAHDIM_08525 or MAHDIM_10125

8. rxn03796 (rxn03796_c0), EC 2.3.1.9, 2.3.1.16
   CoA + Benzoyl acetyl-CoA <=> H+ + Acetyl-CoA + Benzoyl-CoA  (cytosol)
   Genes: MAHDIM_08525 or MAHDIM_10125

9. Acyl-CoA:acetyl-CoA C-acyltransferase (rxn05831_c0), EC 2.3.1.9, 2.3.1.16
   Acetyl-CoA + Acyl-CoA <=> CoA + 3-Oxoacyl-CoA  (cytosol)
   Genes: MAHDIM_08525 or MAHDIM_10125

10. Lauroyl-CoA:acetyl-CoA C-acyltransferase (rxn06510_c0), EC 2.3.1.9, 2.3.1.16
   Acetyl-CoA + Lauroyl-CoA <=> CoA + 3-Oxotetradecanoyl-CoA  (cytosol)
   Genes: MAHDIM_08525 or MAHDIM_10125

11. rxn07681 (rxn07681_c0), EC 2.3.1.9, 2.3.1.16
   Acetyl-CoA + OPC6-CoA <=> CoA + 3-Oxo-OPC8-CoA  (cytosol)
   Genes: MAHDIM_08525 or MAHDIM_10125

12. rxn07685 (rxn07685_c0), EC 2.3.1.9, 2.3.1.16
   Acetyl-CoA + OPC4-CoA <=> CoA + 3-Oxo-OPC6-CoA  (cytosol)
   Genes: MAHDIM_08525 or MAHDIM_10125

13. rxn07689 (rxn07689_c0), EC 2.3.1.9, 2.3.1.16
   Acetyl-CoA + (+)-7-Isojasmonic acid CoA <=> CoA + 3-Oxo-OPC4-CoA  (cytosol)
   Genes: MAHDIM_08525 or MAHDIM_10125

14. rxn07727 (rxn07727_c0), EC 2.3.1.9, 2.3.1.16
   Acetyl-CoA + (4Z,7Z,10Z,13Z,16Z,19Z)-Docosahexaenoyl-CoA <=> CoA + (6Z,9Z,12Z,15Z,18Z,21Z)-3-Oxotetracosahexa-6,9,12,15,18,21-enoyl-CoA  (cytosol)
   Genes: MAHDIM_08525 or MAHDIM_10125

15. rxn07743 (rxn07743_c0), EC 2.3.1.9, 2.3.1.16
   Acetyl-CoA + (4Z,7Z,10Z,13Z,16Z)-Docosapentaenoyl-CoA <=> CoA + (6Z,9Z,12Z,15Z,18Z)-3-Oxotetracosapenta-6,9,12,15,18-enoyl-CoA  (cytosol)
   Genes: MAHDIM_08525 or MAHDIM_10125

16. 7-methyl-3-oxo-6-octenoyl-CoA:acetyl-CoA C-acyltransferase (rxn07880_c0), EC 2.3.1.9, 2.3.1.16
   CoA + 7-Methyl-3-oxo-6-octenoyl-CoA <=> Acetyl-CoA + 5-Methylhex-4-enoyl-CoA  (cytosol)
   Genes: MAHDIM_08525 or MAHDIM_10125

17. 3-methylcrotonyl-CoA:acetyl-CoA C-acyltransferase (rxn07884_c0), EC 2.3.1.9, 2.3.1.16
   CoA + 5-Methyl-3-oxo-4-hexenoyl-CoA <=> H+ + Acetyl-CoA + Dimethylacryloyl-CoA  (cytosol)
   Genes: MAHDIM_08525 or MAHDIM_10125

18. acetyl-CoA C-acyltransferase, putative / 3-ketoacyl-CoA thiolase, putative (rxn03288_c0), EC 2.3.1.9, 2.3.1.16
   CoA + 3alpha,7alpha-Dihydroxy-5beta-24-oxocholestanoyl-CoA => Propionyl-CoA + Chenodeoxyglycocholoyl-CoA  (cytosol)
   Genes: MAHDIM_08525 or MAHDIM_10125

19. 3-ketoacyl-CoA thiolase (rxn08767_c0), EC 2.3.1.9, 2.3.1.16
   CoA + 3-Oxostearoyl-CoA => H+ + Acetyl-CoA + Palmitoyl-CoA  (cytosol)
   Genes: MAHDIM_08525 or MAHDIM_10125

20. 3-Hydroxy-2-methylpropanoate:NAD+ oxidoreductase (rxn15510_c0), EC 1.1.1.31
   NAD + (2R)-3-hydroxy-2-methylpropanoate <=> H+ + NADH + (2S)-2-methyl-3-oxopropanoate  (cytosol)
   Genes: MAHDIM_12565

Genes: MAHDIM_08525, MAHDIM_10125, MAHDIM_12565